Reactions with no subsystem in Homo sapiens (part 35 of 103)
Subsystem of ecHuman-isozyme (HanhanXioyoge/ECOMAP), a genome-scale metabolic model of Homo sapiens. It holds 23914 reactions and 2328 genes.

8207. Acetyl-CoA:histone acetyltransferase (reversible), EC 2.3.1.48
   acetyl-CoA + histone-L-lysine → CoA + H+ + histone-N6-acetyl-L-lysine  (cytosol)
   Genes: CDY2B

8208. Acetyl-CoA:histone acetyltransferase, EC 2.3.1.48
   CoA + H+ + histone-N6-acetyl-L-lysine → acetyl-CoA + histone-L-lysine  (cytosol)
   Genes: CDY2B

8209. Acetyl-CoA:histone acetyltransferase (reversible), EC 2.3.1.48
   acetyl-CoA + histone-L-lysine → CoA + H+ + histone-N6-acetyl-L-lysine  (cytosol)
   Genes: ELP3

8210. Acetyl-CoA:histone acetyltransferase, EC 2.3.1.48
   CoA + H+ + histone-N6-acetyl-L-lysine → acetyl-CoA + histone-L-lysine  (cytosol)
   Genes: ELP3

8211. Acetyl-CoA:histone acetyltransferase (reversible), EC 2.3.1.48
   acetyl-CoA + histone-L-lysine → CoA + H+ + histone-N6-acetyl-L-lysine  (cytosol)
   Genes: CLOCK

8212. Acetyl-CoA:histone acetyltransferase, EC 2.3.1.48
   CoA + H+ + histone-N6-acetyl-L-lysine → acetyl-CoA + histone-L-lysine  (cytosol)
   Genes: CLOCK

8213. Acetyl-CoA:histone acetyltransferase (reversible), EC 2.3.1.48
   acetyl-CoA + histone-L-lysine → CoA + H+ + histone-N6-acetyl-L-lysine  (cytosol)
   Genes: KAT7

8214. Acetyl-CoA:histone acetyltransferase, EC 2.3.1.48
   CoA + H+ + histone-N6-acetyl-L-lysine → acetyl-CoA + histone-L-lysine  (cytosol)
   Genes: KAT7

8215. Acetyl-CoA:histone acetyltransferase (reversible), EC 2.3.1.48
   acetyl-CoA + histone-L-lysine → CoA + H+ + histone-N6-acetyl-L-lysine  (cytosol)
   Genes: KAT6B

8216. Acetyl-CoA:histone acetyltransferase, EC 2.3.1.48
   CoA + H+ + histone-N6-acetyl-L-lysine → acetyl-CoA + histone-L-lysine  (cytosol)
   Genes: KAT6B

8217. Acetyl-CoA:histone acetyltransferase (reversible), EC 2.3.1.48
   acetyl-CoA + histone-L-lysine → CoA + H+ + histone-N6-acetyl-L-lysine  (cytosol)
   Genes: CDY1

8218. Acetyl-CoA:histone acetyltransferase, EC 2.3.1.48
   CoA + H+ + histone-N6-acetyl-L-lysine → acetyl-CoA + histone-L-lysine  (cytosol)
   Genes: CDY1

8219. Acetyl-CoA:histone acetyltransferase (reversible), EC 2.3.1.48
   acetyl-CoA + histone-L-lysine → CoA + H+ + histone-N6-acetyl-L-lysine  (cytosol)
   Genes: CDY1B

8220. Acetyl-CoA:histone acetyltransferase, EC 2.3.1.48
   CoA + H+ + histone-N6-acetyl-L-lysine → acetyl-CoA + histone-L-lysine  (cytosol)
   Genes: CDY1B

8221. Acetyl-CoA:histone acetyltransferase (reversible), EC 2.3.1.48
   acetyl-CoA + histone-L-lysine → CoA + H+ + histone-N6-acetyl-L-lysine  (cytosol)
   Genes: KAT5

8222. Acetyl-CoA:histone acetyltransferase, EC 2.3.1.48
   CoA + H+ + histone-N6-acetyl-L-lysine → acetyl-CoA + histone-L-lysine  (cytosol)
   Genes: KAT5

8223. Acetyl-CoA:histone acetyltransferase (reversible), EC 2.3.1.48
   acetyl-CoA + histone-L-lysine → CoA + H+ + histone-N6-acetyl-L-lysine  (cytosol)
   Genes: CDY2A

8224. Acetyl-CoA:histone acetyltransferase, EC 2.3.1.48
   CoA + H+ + histone-N6-acetyl-L-lysine → acetyl-CoA + histone-L-lysine  (cytosol)
   Genes: CDY2A

8225. Acetyl-CoA:histone acetyltransferase (reversible), EC 2.3.1.48
   acetyl-CoA + histone-L-lysine → CoA + H+ + histone-N6-acetyl-L-lysine  (cytosol)
   Genes: OGA

8226. Acetyl-CoA:histone acetyltransferase, EC 2.3.1.48
   CoA + H+ + histone-N6-acetyl-L-lysine → acetyl-CoA + histone-L-lysine  (cytosol)
   Genes: OGA

8227. Acetyl-CoA:histone acetyltransferase (reversible), EC 2.3.1.48
   acetyl-CoA + histone-L-lysine → CoA + H+ + histone-N6-acetyl-L-lysine  (cytosol)
   Genes: KAT6A

8228. Acetyl-CoA:histone acetyltransferase, EC 2.3.1.48
   CoA + H+ + histone-N6-acetyl-L-lysine → acetyl-CoA + histone-L-lysine  (cytosol)
   Genes: KAT6A

8229. Acetyl-CoA:histone acetyltransferase (reversible), EC 2.3.1.48
   acetyl-CoA + histone-L-lysine → CoA + H+ + histone-N6-acetyl-L-lysine  (cytosol)
   Genes: NCOA1

8230. Acetyl-CoA:histone acetyltransferase, EC 2.3.1.48
   CoA + H+ + histone-N6-acetyl-L-lysine → acetyl-CoA + histone-L-lysine  (cytosol)
   Genes: NCOA1

8231. Acetyl-CoA:histone acetyltransferase (reversible), EC 2.3.1.48
   acetyl-CoA + histone-L-lysine → CoA + H+ + histone-N6-acetyl-L-lysine  (cytosol)
   Genes: EP300

8232. Acetyl-CoA:histone acetyltransferase, EC 2.3.1.48
   CoA + H+ + histone-N6-acetyl-L-lysine → acetyl-CoA + histone-L-lysine  (cytosol)
   Genes: EP300

8233. Acetyl-CoA:histone acetyltransferase (reversible), EC 2.3.1.48
   acetyl-CoA + histone-L-lysine → CoA + H+ + histone-N6-acetyl-L-lysine  (cytosol)
   Genes: KAT8

8234. Acetyl-CoA:histone acetyltransferase, EC 2.3.1.48
   CoA + H+ + histone-N6-acetyl-L-lysine → acetyl-CoA + histone-L-lysine  (cytosol)
   Genes: KAT8

8235. Acetyl-CoA:histone acetyltransferase (reversible), EC 2.3.1.48
   acetyl-CoA + histone-L-lysine → CoA + H+ + histone-N6-acetyl-L-lysine  (cytosol)
   Genes: KAT2A

8236. Acetyl-CoA:histone acetyltransferase, EC 2.3.1.48
   CoA + H+ + histone-N6-acetyl-L-lysine → acetyl-CoA + histone-L-lysine  (cytosol)
   Genes: KAT2A

8237. Acetyl-CoA:histone acetyltransferase (reversible), EC 2.3.1.48
   acetyl-CoA + histone-L-lysine → CoA + H+ + histone-N6-acetyl-L-lysine  (cytosol)
   Genes: KAT2B

8238. Acetyl-CoA:histone acetyltransferase, EC 2.3.1.48
   CoA + H+ + histone-N6-acetyl-L-lysine → acetyl-CoA + histone-L-lysine  (cytosol)
   Genes: KAT2B

8239. Acetyl-CoA:histone acetyltransferase (reversible), EC 2.3.1.48
   acetyl-CoA + histone-L-lysine → CoA + H+ + histone-N6-acetyl-L-lysine  (cytosol)
   Genes: GTF3C4

8240. Acetyl-CoA:histone acetyltransferase, EC 2.3.1.48
   CoA + H+ + histone-N6-acetyl-L-lysine → acetyl-CoA + histone-L-lysine  (cytosol)
   Genes: GTF3C4

8241. Acetyl-CoA:histone acetyltransferase (reversible), EC 2.3.1.48
   acetyl-CoA + histone-L-lysine → CoA + H+ + histone-N6-acetyl-L-lysine  (cytosol)
   Genes: HAT1

8242. Acetyl-CoA:histone acetyltransferase, EC 2.3.1.48
   CoA + H+ + histone-N6-acetyl-L-lysine → acetyl-CoA + histone-L-lysine  (cytosol)
   Genes: HAT1

8243. Acetyl-CoA:arylamine N-acetyltransferase (reversible), EC 2.3.1.5
   acetyl-CoA + aniline → acetanilide + CoA  (cytosol)
   Genes: NAT2

8244. Acetyl-CoA:arylamine N-acetyltransferase, EC 2.3.1.5
   acetanilide + CoA → acetyl-CoA + aniline  (cytosol)
   Genes: NAT2

8245. Acetyl-CoA:arylamine N-acetyltransferase (reversible), EC 2.3.1.5
   acetyl-CoA + aniline → acetanilide + CoA  (cytosol)
   Genes: NAT1

8246. Acetyl-CoA:arylamine N-acetyltransferase, EC 2.3.1.5
   acetanilide + CoA → acetyl-CoA + aniline  (cytosol)
   Genes: NAT1

8247. acetylation of cysteine-conjugate-acetaminophen in hepatocytes
   acetyl-CoA + cysteine-conjugate-acetaminophen → CoA + H+ + acetaminophen-mercapturate-conjugate/N-acetyl-cysteine-acetaminophen  (cytosol)

8248. Fas180, EC 2.7.1.91
   3 H+ + malonyl-CoA + 2 NADPH + palmitate → CO2 + CoA + H2O + 2 NADP+ + stearate  (cytosol)

8249. N1-acetylspermidine:oxygen oxidoreductase (3-acetamidopropanal-forming), EC 1.5.3.13, 1.5.3.16
   H2O + N1-acetylspermidine + O2 → acetamidopropanal + H2O2 + putrescine  (cytosol)
   Genes: SMOX

8250. Putrescine:oxygen oxidoreductase (deaminating), EC 1.4.3.22
   H2O + O2 + putrescine → 4-aminobutanal + H+ + H2O2 + NH3  (cytosol)
   Genes: AOC1

8251. MAR02527
   4-aminobutanal → 1-pyrroline + H2O  (cytosol)

8252. (reversible)
   1-pyrroline + H2O → 4-aminobutanal  (cytosol)

8253. 4-aminobutanal:NAD+ 1-oxidoreductase, EC 1.2.1.19
   4-aminobutanal + H2O + NAD+ → 4-aminobutyrate + 2 H+ + NADH  (cytosol)
   Genes: ALDH9A1

8254. Putrescine:oxygen oxidoreductase (deaminating), EC 1.4.3.22
   H2O + O2 + putrescine → 4-aminobutanal + H+ + H2O2 + NH3  (cytosol)
   Genes: AOC2

8255. N1-acetylspermidine:oxygen oxidoreductase (3-acetamidopropanal-forming), EC 1.5.3.13, 1.5.3.16
   H2O + N1-acetylspermidine + O2 → acetamidopropanal + H2O2 + putrescine  (cytosol)
   Genes: PAOX

8256. N1-acetylspermine:oxygen oxidoreductase (3-acetamidopropanal-forming), EC 1.5.3.13, 1.5.3.16
   H2O + N1-acetylspermine + O2 → acetamidopropanal + H2O2 + spermidine  (cytosol)
   Genes: SMOX

8257. S-adenosylmethioninamine:spermidine 3-aminopropyltransferase, EC 2.5.1.16, 2.5.1.22
   S-adenosylmethioninamine + spermidine → 5-methylthioadenosine + H+ + spermine  (cytosol)
   Genes: SRM

8258. MAR06931_EXP_1, EC 1.4.3.6, 1.4.3.21, 1.4.3.22
   H2O + O2 + spermine → H+ + H2O2 + NH3 + spermine monoaldehyde  (cytosol)
   Genes: AOC1

8259. MAR06934_EXP_1, EC 1.4.3.6, 1.4.3.21, 1.4.3.22
   H2O + O2 + spermine monoaldehyde → H+ + H2O2 + NH3 + spermine dialdehyde  (cytosol)
   Genes: AOC1

8260. MAR06934_EXP_2, EC 1.4.3.6, 1.4.3.21, 1.4.3.22
   H2O + O2 + spermine monoaldehyde → H+ + H2O2 + NH3 + spermine dialdehyde  (cytosol)
   Genes: AOC3

8261. MAR06934_EXP_3, EC 1.4.3.6, 1.4.3.21, 1.4.3.22
   H2O + O2 + spermine monoaldehyde → H+ + H2O2 + NH3 + spermine dialdehyde  (cytosol)
   Genes: AOC2

8262. (reversible), EC 1.2.1.-
   H2O + NAD+ + spermine monoaldehyde → 2 H+ + NADH + spermic acid 1  (cytosol)
   Genes: FAR2

8263. MAR06973_EXP_1, EC 1.2.1.-
   2 H+ + NADH + spermic acid 1 → H2O + NAD+ + spermine monoaldehyde  (cytosol)
   Genes: FAR2

8264. (reversible), EC 1.2.1.-
   H2O + NAD+ + spermine monoaldehyde → 2 H+ + NADH + spermic acid 1  (cytosol)
   Genes: ALDH8A1

8265. MAR06973_EXP_2, EC 1.2.1.-
   2 H+ + NADH + spermic acid 1 → H2O + NAD+ + spermine monoaldehyde  (cytosol)
   Genes: ALDH8A1

8266. (reversible), EC 1.2.1.-
   H2O + NAD+ + spermine monoaldehyde → 2 H+ + NADH + spermic acid 1  (cytosol)
   Genes: FAR1

8267. MAR06973_EXP_3, EC 1.2.1.-
   2 H+ + NADH + spermic acid 1 → H2O + NAD+ + spermine monoaldehyde  (cytosol)
   Genes: FAR1

8268. MAR06931_EXP_2, EC 1.4.3.6, 1.4.3.21, 1.4.3.22
   H2O + O2 + spermine → H+ + H2O2 + NH3 + spermine monoaldehyde  (cytosol)
   Genes: AOC3

8269. MAR06931_EXP_3, EC 1.4.3.6, 1.4.3.21, 1.4.3.22
   H2O + O2 + spermine → H+ + H2O2 + NH3 + spermine monoaldehyde  (cytosol)
   Genes: AOC2

8270. MAR06941_EXP_1, EC 1.4.3.6, 1.4.3.21, 1.4.3.22
   H2O + O2 + spermidine → H+ + H2O2 + NH3 + spermidine monoaldehyde 1  (cytosol)
   Genes: AOC1

8271. MAR06947_EXP_1, EC 1.4.3.6, 1.4.3.21, 1.4.3.22
   H2O + O2 + spermidine monoaldehyde 1 → H+ + H2O2 + NH3 + spermidine dialdehyde  (cytosol)
   Genes: AOC1

8272. MAR06947_EXP_2, EC 1.4.3.6, 1.4.3.21, 1.4.3.22
   H2O + O2 + spermidine monoaldehyde 1 → H+ + H2O2 + NH3 + spermidine dialdehyde  (cytosol)
   Genes: AOC3

8273. MAR06947_EXP_3, EC 1.4.3.6, 1.4.3.21, 1.4.3.22
   H2O + O2 + spermidine monoaldehyde 1 → H+ + H2O2 + NH3 + spermidine dialdehyde  (cytosol)
   Genes: AOC2

8274. MAR06953_EXP_1, EC 1.2.1.-
   H2O + NAD+ + spermidine monoaldehyde 1 → 2 H+ + NADH + putreanine  (cytosol)
   Genes: FAR2

8275. MAR06953_EXP_2, EC 1.2.1.-
   H2O + NAD+ + spermidine monoaldehyde 1 → 2 H+ + NADH + putreanine  (cytosol)
   Genes: ALDH8A1

8276. MAR06953_EXP_3, EC 1.2.1.-
   H2O + NAD+ + spermidine monoaldehyde 1 → 2 H+ + NADH + putreanine  (cytosol)
   Genes: FAR1

8277. MAR06941_EXP_2, EC 1.4.3.6, 1.4.3.21, 1.4.3.22
   H2O + O2 + spermidine → H+ + H2O2 + NH3 + spermidine monoaldehyde 1  (cytosol)
   Genes: AOC3

8278. MAR06941_EXP_3, EC 1.4.3.6, 1.4.3.21, 1.4.3.22
   H2O + O2 + spermidine → H+ + H2O2 + NH3 + spermidine monoaldehyde 1  (cytosol)
   Genes: AOC2

8279. MAR06944_EXP_1, EC 1.4.3.6, 1.4.3.21, 1.4.3.22
   H2O + O2 + spermidine → H+ + H2O2 + NH3 + spermidine monoaldehyde 2  (cytosol)
   Genes: AOC1

8280. MAR06950_EXP_1, EC 1.4.3.6, 1.4.3.21, 1.4.3.22
   H2O + O2 + spermidine monoaldehyde 2 → H+ + H2O2 + NH3 + spermidine dialdehyde  (cytosol)
   Genes: AOC1

8281. MAR06950_EXP_2, EC 1.4.3.6, 1.4.3.21, 1.4.3.22
   H2O + O2 + spermidine monoaldehyde 2 → H+ + H2O2 + NH3 + spermidine dialdehyde  (cytosol)
   Genes: AOC3

8282. MAR06950_EXP_3, EC 1.4.3.6, 1.4.3.21, 1.4.3.22
   H2O + O2 + spermidine monoaldehyde 2 → H+ + H2O2 + NH3 + spermidine dialdehyde  (cytosol)
   Genes: AOC2

8283. MAR06954_EXP_1, EC 1.2.1.-
   H2O + NAD+ + spermidine monoaldehyde 2 → 2 H+ + isoputreanine + NADH  (cytosol)
   Genes: FAR2

8284. MAR06954_EXP_2, EC 1.2.1.-
   H2O + NAD+ + spermidine monoaldehyde 2 → 2 H+ + isoputreanine + NADH  (cytosol)
   Genes: ALDH8A1

8285. MAR06954_EXP_3, EC 1.2.1.-
   H2O + NAD+ + spermidine monoaldehyde 2 → 2 H+ + isoputreanine + NADH  (cytosol)
   Genes: FAR1

8286. MAR06944_EXP_2, EC 1.4.3.6, 1.4.3.21, 1.4.3.22
   H2O + O2 + spermidine → H+ + H2O2 + NH3 + spermidine monoaldehyde 2  (cytosol)
   Genes: AOC3

8287. MAR06944_EXP_3, EC 1.4.3.6, 1.4.3.21, 1.4.3.22
   H2O + O2 + spermidine → H+ + H2O2 + NH3 + spermidine monoaldehyde 2  (cytosol)
   Genes: AOC2

8288. spermidine:NAD+ oxidoreductase (reversible), EC 2.5.1.46
   NAD+ + spermidine → dehydrospermidine + H+ + NADH  (cytosol)
   Genes: DHPS

8289. (reversible), EC 2.5.1.46
   dehydrospermidine → 1,3-diaminopropane + 1-pyrroline  (cytosol)
   Genes: DHPS

8290. MAR06967, EC 2.5.1.46
   1,3-diaminopropane + deoxyhypusine → lysine + spermidine  (cytosol)
   Genes: DHPS

8291. spermidine:(acceptor) oxidoreductase
   H2O + O2 + spermidine → 1,3-diaminopropane + 4-aminobutanal + H2O2  (cytosol)

8292. MAR07992_EXP_1, EC 1.4.3.6, 1.4.3.21, 1.4.3.22
   1,3-diaminopropane + H2O + O2 → 3-amino-propanal + H+ + H2O2 + NH3  (cytosol)
   Genes: AOC1

8293. MAR04079_EXP_2, EC 1.2.1.3
   3-amino-propanal + H2O + NADP+ → beta-alanine + 2 H+ + NADPH  (cytosol)
   Genes: ALDH2

8294. MAR04079_EXP_3, EC 1.2.1.3
   3-amino-propanal + H2O + NADP+ → beta-alanine + 2 H+ + NADPH  (cytosol)
   Genes: ALDH1B1

8295. MAR04079_EXP_4, EC 1.2.1.3
   3-amino-propanal + H2O + NADP+ → beta-alanine + 2 H+ + NADPH  (cytosol)
   Genes: ALDH9A1

8296. MAR04079_EXP_5, EC 1.2.1.3
   3-amino-propanal + H2O + NADP+ → beta-alanine + 2 H+ + NADPH  (cytosol)
   Genes: ALDH7A1

8297. MAR07993_EXP_1, EC 1.2.1.3
   3-amino-propanal + H2O + NAD+ → beta-alanine + 2 H+ + NADH  (cytosol)
   Genes: ALDH3A2

8298. MAR07993_EXP_2, EC 1.2.1.3
   3-amino-propanal + H2O + NAD+ → beta-alanine + 2 H+ + NADH  (cytosol)
   Genes: ALDH2

8299. MAR07993_EXP_3, EC 1.2.1.3
   3-amino-propanal + H2O + NAD+ → beta-alanine + 2 H+ + NADH  (cytosol)
   Genes: ALDH1B1

8300. MAR07993_EXP_4, EC 1.2.1.3
   3-amino-propanal + H2O + NAD+ → beta-alanine + 2 H+ + NADH  (cytosol)
   Genes: ALDH9A1

8301. MAR07993_EXP_5, EC 1.2.1.3
   3-amino-propanal + H2O + NAD+ → beta-alanine + 2 H+ + NADH  (cytosol)
   Genes: ALDH7A1

8302. MAR07992_EXP_2, EC 1.4.3.6, 1.4.3.21, 1.4.3.22
   1,3-diaminopropane + H2O + O2 → 3-amino-propanal + H+ + H2O2 + NH3  (cytosol)
   Genes: AOC3

8303. MAR07992_EXP_3, EC 1.4.3.6, 1.4.3.21, 1.4.3.22
   1,3-diaminopropane + H2O + O2 → 3-amino-propanal + H+ + H2O2 + NH3  (cytosol)
   Genes: AOC2

8304. N1-acetylspermine:oxygen oxidoreductase (3-acetamidopropanal-forming), EC 1.5.3.13, 1.5.3.16
   H2O + N1-acetylspermine + O2 → acetamidopropanal + H2O2 + spermidine  (cytosol)
   Genes: PAOX

8305. MAR06963_EXP_1, EC 1.5.3.13, 1.5.3.16
   H2O + N1,N12-diacetylspermine + O2 → acetamidopropanal + H2O2 + N1-acetylspermidine  (cytosol)
   Genes: SMOX

8306. MAR06963_EXP_2, EC 1.5.3.13, 1.5.3.16
   H2O + N1,N12-diacetylspermine + O2 → acetamidopropanal + H2O2 + N1-acetylspermidine  (cytosol)
   Genes: PAOX

8307. Nalpha-(beta-alanyl)-L-histidine hydrolase, EC 3.4.13.3, 3.4.13.20
   carnosine + H2O → beta-alanine + histidine  (cytosol)
   Genes: CNDP2

8308. Nalpha-(beta-alanyl)-L-histidine hydrolase, EC 3.4.13.3, 3.4.13.20
   carnosine + H2O → beta-alanine + histidine  (cytosol)
   Genes: CNDP1

8309. MAR08630, EC 1.14.18.1
   2 4-coumarate + O2 → 2 caffeate  (cytosol)
   Genes: TYR

8310. N6,N6,N6-Trimethyl-L-lysine,2-oxoglutarate:oxygen oxidoreductase (3-hydroxylating), EC 1.14.11.8
   AKG + N6,N6,N6-trimethyl-L-lysine + O2 → 3-hydroxy-N6,N6,N6-trimethyl-L-lysine + CO2 + succinate  (cytosol)
   Genes: TMLHE

8311. MAR06980, EC 2.1.2.1
   3-hydroxy-N6,N6,N6-trimethyl-L-lysine + H+ → 4-trimethylammoniobutanal + glycine  (cytosol)
   Genes: SHMT2

8312. 4-Trimethylammoniobutanal:NAD+ 1-oxidoreductase, EC 1.2.1.47
   4-trimethylammoniobutanal + H2O + NAD+ → gamma-butyrobetaine + 2 H+ + NADH  (cytosol)
   Genes: ALDH9A1

8313. 4-Trimethylammoniobutanoate,2-oxoglutarate:oxygen oxidoreductase (3-hydroxylating), EC 1.4.11.1
   AKG + gamma-butyrobetaine + O2 → CO2 + L-carnitine + succinate  (cytosol)
   Genes: BBOX1

8314. [procollagen]-L-lysine,2-oxoglutarate:oxygen oxidoreductase (5-hydroxylating), EC 1.14.11.4
   [protein]-L-lysine + AKG + O2 → CO2 + procollagen-5-hydroxy-L-lysine + succinate  (cytosol)
   Genes: PLOD1

8315. UDP-alpha-D-galactose:procollagen-5-hydroxy-L-lysine D-galactosyltransferase, EC 2.4.1.50
   procollagen-5-hydroxy-L-lysine + UDP-galactose → 5-(D-galactosyloxy)-L-lysine-procollagen + H+ + UDP  (cytosol)
   Genes: PLOD3

8316. UDPglucose:5-(D-galactosyloxy)-L-lysine-procollagen D-glucosyltransferase, EC 2.4.1.66
   5-(D-galactosyloxy)-L-lysine-procollagen + UDP-glucose → 1,2-D-glucosyl-5-D-(galactosyloxy)-L-lysine-procollagen + H+ + UDP  (cytosol)
   Genes: PLOD3

8317. UDP-alpha-D-galactose:procollagen-5-hydroxy-L-lysine D-galactosyltransferase, EC 2.4.1.50
   procollagen-5-hydroxy-L-lysine + UDP-galactose → 5-(D-galactosyloxy)-L-lysine-procollagen + H+ + UDP  (cytosol)
   Genes: COLGALT1

8318. UDP-alpha-D-galactose:procollagen-5-hydroxy-L-lysine D-galactosyltransferase, EC 2.4.1.50
   procollagen-5-hydroxy-L-lysine + UDP-galactose → 5-(D-galactosyloxy)-L-lysine-procollagen + H+ + UDP  (cytosol)
   Genes: COLGALT2

8319. [procollagen]-L-lysine,2-oxoglutarate:oxygen oxidoreductase (5-hydroxylating), EC 1.14.11.4
   [protein]-L-lysine + AKG + O2 → CO2 + procollagen-5-hydroxy-L-lysine + succinate  (cytosol)
   Genes: PLOD3

8320. [procollagen]-L-lysine,2-oxoglutarate:oxygen oxidoreductase (5-hydroxylating), EC 1.14.11.4
   [protein]-L-lysine + AKG + O2 → CO2 + procollagen-5-hydroxy-L-lysine + succinate  (cytosol)
   Genes: PLOD2

8321. Peptide-L-aspartate,2-oxoglutarate:oxygen oxidoreductase (3-hydroxylating), EC 1.14.11.16
   AKG + O2 + peptide-L-aspartate → CO2 + peptide-3-hydroxy-L-aspartate + succinate  (cytosol)
   Genes: HIF1AN

8322. Peptide-L-aspartate,2-oxoglutarate:oxygen oxidoreductase (3-hydroxylating), EC 1.14.11.16
   AKG + O2 + peptide-L-aspartate → CO2 + peptide-3-hydroxy-L-aspartate + succinate  (cytosol)
   Genes: ASPH

8323. MAR09553_EXP_1, EC 1.14.11.4
   AKG + O2 + procollagen-L-lysine → CO2 + procollagen-5-hydroxy-L-lysine + succinate  (cytosol)
   Genes: PLOD1

8324. MAR09553_EXP_2, EC 1.14.11.4
   AKG + O2 + procollagen-L-lysine → CO2 + procollagen-5-hydroxy-L-lysine + succinate  (cytosol)
   Genes: PLOD3

8325. MAR09553_EXP_3, EC 1.14.11.4
   AKG + O2 + procollagen-L-lysine → CO2 + procollagen-5-hydroxy-L-lysine + succinate  (cytosol)
   Genes: PLOD2

8326. L-Erythro-4-Hydroxyglutamate:2-Oxoglutarate Aminotransferase, EC 2.6.1.1
   AKG + L-erythro-4-hydroxyglutamate → 4-hydroxy-2-oxoglutarate + glutamate  (cytosol)
   Genes: GOT1

8327. MAR01087
   H+ + leukotriene E4 → 11-trans-LTE4  (cytosol)

8328. S-adenosyl-L-methionine:sarcosine N-methyltransferase, EC 1.5.8.4
   dimethylglycine + H+ + SAH → SAM + sarcosine  (cytosol)
   Genes: DMGDH

8329. S-Adenosyl-L-methionine:amine N-methyltransferase, EC 2.1.1.49
   SAM + serotonin → H+ + N-methylserotonin + SAH  (cytosol)
   Genes: INMT

8330. S-Adenosyl-L-methionine:amine N-methyltransferase, EC 2.1.1.49
   N-methylserotonin + SAM → bufotenine + 2 H+ + SAH  (cytosol)
   Genes: INMT

8331. S-Adenosyl-L-methionine:amine N-methyltransferase (reversible), EC 2.1.1.49
   bufotenine + 2 H+ + SAH → N-methylserotonin + SAM  (cytosol)
   Genes: INMT

8332. 5-hydroxytryptamine:oxygen 2,3-dioxygenase (indole-decyclizing), EC 1.13.11.52
   O2 + serotonin → formyl-5-hydroxykynurenamine  (cytosol)
   Genes: IDO1

8333. 5-hydroxytryptamine:oxygen 2,3-dioxygenase (indole-decyclizing), EC 1.13.11.52
   O2 + serotonin → formyl-5-hydroxykynurenamine  (cytosol)
   Genes: IDO2

8334. 5-Hydroxytryptamine:oxygen oxidoreductase(deaminating)(flavin-containing), EC 1.4.3.4
   H2O + O2 + serotonin → 5-hydroxyindoleacetaldehyde + H+ + H2O2 + NH3  (cytosol)
   Genes: MAOB

8335. 5-Hydroxyindoleacetaldehyde:NAD+ oxidoreductase, EC 1.2.1.3
   5-hydroxyindoleacetaldehyde + H2O + NAD+ → 5-hydroxyindoleacetate + 2 H+ + NADH  (cytosol)
   Genes: ALDH3A2

8336. S-Adenosyl-L-methionine:N-acetylserotonin O-methyltransferase, EC 2.1.1.4
   5-hydroxyindoleacetate + SAM → 5-methoxyindoleacetate + H+ + SAH  (cytosol)
   Genes: ASMT

8337. 5-Hydroxyindoleacetaldehyde:NAD+ oxidoreductase, EC 1.2.1.3
   5-hydroxyindoleacetaldehyde + H2O + NAD+ → 5-hydroxyindoleacetate + 2 H+ + NADH  (cytosol)
   Genes: ALDH2

8338. 5-Hydroxyindoleacetaldehyde:NAD+ oxidoreductase, EC 1.2.1.3
   5-hydroxyindoleacetaldehyde + H2O + NAD+ → 5-hydroxyindoleacetate + 2 H+ + NADH  (cytosol)
   Genes: ALDH1B1

8339. 5-Hydroxyindoleacetaldehyde:NAD+ oxidoreductase, EC 1.2.1.3
   5-hydroxyindoleacetaldehyde + H2O + NAD+ → 5-hydroxyindoleacetate + 2 H+ + NADH  (cytosol)
   Genes: ALDH9A1

8340. 5-Hydroxyindoleacetaldehyde:NAD+ oxidoreductase, EC 1.2.1.3
   5-hydroxyindoleacetaldehyde + H2O + NAD+ → 5-hydroxyindoleacetate + 2 H+ + NADH  (cytosol)
   Genes: ALDH7A1

8341. 5-hydroxyindoleacetaldehyde:oxygen oxidoreductase, EC 1.2.3.1
   5-hydroxyindoleacetaldehyde + H2O + O2 → 5-hydroxyindoleacetate + H+ + H2O2  (cytosol)
   Genes: AOX1

8342. MAR04561_EXP_1, EC 1.1.1.1
   5-hydroxyindoleacetaldehyde + H+ + NADPH → 5-hydroxytryptophol + NADP+  (cytosol)
   Genes: ADHFE1

8343. (reversible), EC 1.1.1.1
   5-hydroxytryptophol + NADP+ → 5-hydroxyindoleacetaldehyde + H+ + NADPH  (cytosol)
   Genes: ADHFE1

8344. MAR04561_EXP_2, EC 1.1.1.1
   5-hydroxyindoleacetaldehyde + H+ + NADPH → 5-hydroxytryptophol + NADP+  (cytosol)
   Genes: ADH6

8345. (reversible), EC 1.1.1.1
   5-hydroxytryptophol + NADP+ → 5-hydroxyindoleacetaldehyde + H+ + NADPH  (cytosol)
   Genes: ADH6

8346. MAR04561_EXP_3, EC 1.1.1.1
   5-hydroxyindoleacetaldehyde + H+ + NADPH → 5-hydroxytryptophol + NADP+  (cytosol)
   Genes: ADH1A

8347. (reversible), EC 1.1.1.1
   5-hydroxytryptophol + NADP+ → 5-hydroxyindoleacetaldehyde + H+ + NADPH  (cytosol)
   Genes: ADH1A

8348. MAR04561_EXP_4, EC 1.1.1.1
   5-hydroxyindoleacetaldehyde + H+ + NADPH → 5-hydroxytryptophol + NADP+  (cytosol)
   Genes: ADH7

8349. (reversible), EC 1.1.1.1
   5-hydroxytryptophol + NADP+ → 5-hydroxyindoleacetaldehyde + H+ + NADPH  (cytosol)
   Genes: ADH7

8350. MAR04561_EXP_5, EC 1.1.1.1
   5-hydroxyindoleacetaldehyde + H+ + NADPH → 5-hydroxytryptophol + NADP+  (cytosol)
   Genes: ADH1B

8351. (reversible), EC 1.1.1.1
   5-hydroxytryptophol + NADP+ → 5-hydroxyindoleacetaldehyde + H+ + NADPH  (cytosol)
   Genes: ADH1B

8352. MAR04561_EXP_6, EC 1.1.1.1
   5-hydroxyindoleacetaldehyde + H+ + NADPH → 5-hydroxytryptophol + NADP+  (cytosol)
   Genes: ADH5

8353. (reversible), EC 1.1.1.1
   5-hydroxytryptophol + NADP+ → 5-hydroxyindoleacetaldehyde + H+ + NADPH  (cytosol)
   Genes: ADH5

8354. MAR04561_EXP_7, EC 1.1.1.1
   5-hydroxyindoleacetaldehyde + H+ + NADPH → 5-hydroxytryptophol + NADP+  (cytosol)
   Genes: ADH4

8355. (reversible), EC 1.1.1.1
   5-hydroxytryptophol + NADP+ → 5-hydroxyindoleacetaldehyde + H+ + NADPH  (cytosol)
   Genes: ADH4

8356. MAR04561_EXP_8, EC 1.1.1.1
   5-hydroxyindoleacetaldehyde + H+ + NADPH → 5-hydroxytryptophol + NADP+  (cytosol)
   Genes: ADH1C

8357. (reversible), EC 1.1.1.1
   5-hydroxytryptophol + NADP+ → 5-hydroxyindoleacetaldehyde + H+ + NADPH  (cytosol)
   Genes: ADH1C

8358. MAR04563_EXP_1, EC 2.1.1.6
   5-hydroxytryptophol + SAM → 5-methoxytryptophol + H+ + SAH  (cytosol)
   Genes: COMT

8359. MAR04563_EXP_2, EC 2.1.1.6
   5-hydroxytryptophol + SAM → 5-methoxytryptophol + H+ + SAH  (cytosol)
   Genes: LRRC51

8360. 5-Hydroxytryptamine:oxygen oxidoreductase(deaminating)(flavin-containing), EC 1.4.3.4
   H2O + O2 + serotonin → 5-hydroxyindoleacetaldehyde + H+ + H2O2 + NH3  (cytosol)
   Genes: MAOA

8361. (S)-dihydroorotate amidohydrolase (reversible), EC 3.5.2.3
   H+ + N-carbamoyl-L-aspartate → (S)-dihydroorotate + H2O  (cytosol)
   Genes: CAD

8362. (S)-dihydroorotate:NAD+ oxidoreductase, EC 1.3.5.2, 1.3.1.14
   (S)-dihydroorotate + FMN → orotate + FMNH2  (cytosol)
   Genes: DHODH

8363. (S)-dihydroorotate:NAD+ oxidoreductase (reversible), EC 1.3.5.2, 1.3.1.14
   orotate + FMNH2 → (S)-dihydroorotate + FMN  (cytosol)
   Genes: DHODH

8364. (S)-dihydroorotate amidohydrolase, EC 3.5.2.3
   (S)-dihydroorotate + H2O → H+ + N-carbamoyl-L-aspartate  (cytosol)
   Genes: CAD

8365. riboflavin-5-phosphate phosphohydrolase, EC 3.1.3.2
   FMN + H2O → Pi + riboflavin  (cytosol)
   Genes: ACP3

8366. ATP:riboflavin 5'-phosphotransferase, EC 2.7.1.26
   ATP + riboflavin → ADP + FMN + H+  (cytosol)
   Genes: RFK

8367. riboflavin-5-phosphate phosphohydrolase, EC 3.1.3.2
   FMN + H2O → Pi + riboflavin  (cytosol)
   Genes: ACP5

8368. riboflavin-5-phosphate phosphohydrolase, EC 3.1.3.2
   FMN + H2O → Pi + riboflavin  (cytosol)
   Genes: ACP4

8369. riboflavin-5-phosphate phosphohydrolase, EC 3.1.3.2
   FMN + H2O → Pi + riboflavin  (cytosol)
   Genes: PXYLP1

8370. riboflavin-5-phosphate phosphohydrolase, EC 3.1.3.2
   FMN + H2O → Pi + riboflavin  (cytosol)
   Genes: ACP6

8371. riboflavin-5-phosphate phosphohydrolase, EC 3.1.3.2
   FMN + H2O → Pi + riboflavin  (cytosol)
   Genes: ACP7

8372. ATP:FMN adenylyltransferase, EC 2.7.7.2
   ATP + FMN + H+ → FAD + PPi  (cytosol)
   Genes: FLAD1

8373. ATP:FMN adenylyltransferase, EC 2.7.7.2
   ATP + FMN + H+ → FAD + PPi  (cytosol)
   Genes: LENEP

8374. leukotriene-C4 hydrolase, EC 2.3.2.2
   H2O + leukotriene C4 → glutamate + LTD4  (cytosol)
   Genes: GGTLC2

8375. leukotriene-C4 hydrolase, EC 2.3.2.2
   H2O + leukotriene C4 → glutamate + LTD4  (cytosol)
   Genes: GGT7

8376. leukotriene-C4 hydrolase, EC 2.3.2.2
   H2O + leukotriene C4 → glutamate + LTD4  (cytosol)
   Genes: GGT6

8377. leukotriene-C4 hydrolase, EC 2.3.2.2
   H2O + leukotriene C4 → glutamate + LTD4  (cytosol)
   Genes: GGTLC3

8378. MAR08547
   H2O + leukotriene C4 → glycine + leukotriene F4  (cytosol)

8379. MAR08549
   H2O + leukotriene F4 → glutamate + leukotriene E4  (cytosol)

8380. (reversible)
   xanthurenate → H+ + oxo-xanthurenate  (cytosol)

8381. MAR04248
   H+ + oxo-xanthurenate → xanthurenate  (cytosol)

8382. ATP:D-gluconate 6-phosphotransferase, EC 2.3.1.57
   6-phospho-D-gluconate + ADP + H+ → ATP + D-gluconic acid  (cytosol)
   Genes: IDNK

8383. ATP:D-gluconate 6-phosphotransferase (reversible), EC 2.3.1.57
   ATP + D-gluconic acid → 6-phospho-D-gluconate + ADP + H+  (cytosol)
   Genes: IDNK

8384. UDP-alpha-D-galactose:N-acylsphingosine D-galactosyltransferase, EC 2.4.1.45
   ceramide pool + UDP-galactose → D-galactosyl-N-acylsphingosine + H+ + UDP  (cytosol)
   Genes: UGT8

8385. MAR00924_EXP_1, EC 2.4.1.-
   D-galactosyl-N-acylsphingosine + UDP-galactose → digalactosylceramide + H+ + UDP  (cytosol)
   Genes: GLT8D1

8386. MAR00924_EXP_10, EC 2.4.1.-
   D-galactosyl-N-acylsphingosine + UDP-galactose → digalactosylceramide + H+ + UDP  (cytosol)
   Genes: A4GNT

8387. MAR00924_EXP_11, EC 2.4.1.-
   D-galactosyl-N-acylsphingosine + UDP-galactose → digalactosylceramide + H+ + UDP  (cytosol)
   Genes: B4GALT6

8388. MAR00924_EXP_12, EC 2.4.1.-
   D-galactosyl-N-acylsphingosine + UDP-galactose → digalactosylceramide + H+ + UDP  (cytosol)
   Genes: PIGZ

8389. MAR00924_EXP_13, EC 2.4.1.-
   D-galactosyl-N-acylsphingosine + UDP-galactose → digalactosylceramide + H+ + UDP  (cytosol)
   Genes: GLT8D2

8390. MAR00924_EXP_14, EC 2.4.1.-
   D-galactosyl-N-acylsphingosine + UDP-galactose → digalactosylceramide + H+ + UDP  (cytosol)
   Genes: B4GALT4

8391. MAR00924_EXP_15, EC 2.4.1.-
   D-galactosyl-N-acylsphingosine + UDP-galactose → digalactosylceramide + H+ + UDP  (cytosol)
   Genes: GCNT7

8392. MAR00924_EXP_16, EC 2.4.1.-
   D-galactosyl-N-acylsphingosine + UDP-galactose → digalactosylceramide + H+ + UDP  (cytosol)
   Genes: STT3A

8393. MAR00924_EXP_17, EC 2.4.1.-
   D-galactosyl-N-acylsphingosine + UDP-galactose → digalactosylceramide + H+ + UDP  (cytosol)
   Genes: UGGT1

8394. MAR00924_EXP_18, EC 2.4.1.-
   D-galactosyl-N-acylsphingosine + UDP-galactose → digalactosylceramide + H+ + UDP  (cytosol)
   Genes: B4GALNT3

8395. MAR00924_EXP_19, EC 2.4.1.-
   D-galactosyl-N-acylsphingosine + UDP-galactose → digalactosylceramide + H+ + UDP  (cytosol)
   Genes: PIGM

8396. MAR00924_EXP_2, EC 2.4.1.-
   D-galactosyl-N-acylsphingosine + UDP-galactose → digalactosylceramide + H+ + UDP  (cytosol)
   Genes: B4GALT7

8397. MAR00924_EXP_20, EC 2.4.1.-
   D-galactosyl-N-acylsphingosine + UDP-galactose → digalactosylceramide + H+ + UDP  (cytosol)
   Genes: OGT

8398. MAR00924_EXP_21, EC 2.4.1.-
   D-galactosyl-N-acylsphingosine + UDP-galactose → digalactosylceramide + H+ + UDP  (cytosol)
   Genes: GBGT1

8399. MAR00924_EXP_22, EC 2.4.1.-
   D-galactosyl-N-acylsphingosine + UDP-galactose → digalactosylceramide + H+ + UDP  (cytosol)
   Genes: B3GNT7

8400. MAR00924_EXP_23, EC 2.4.1.-
   D-galactosyl-N-acylsphingosine + UDP-galactose → digalactosylceramide + H+ + UDP  (cytosol)
   Genes: B4GALT5

8401. MAR00924_EXP_24, EC 2.4.1.-
   D-galactosyl-N-acylsphingosine + UDP-galactose → digalactosylceramide + H+ + UDP  (cytosol)
   Genes: B4GALT3

8402. MAR00924_EXP_25, EC 2.4.1.-
   D-galactosyl-N-acylsphingosine + UDP-galactose → digalactosylceramide + H+ + UDP  (cytosol)
   Genes: B3GALT2

8403. MAR00924_EXP_26, EC 2.4.1.-
   D-galactosyl-N-acylsphingosine + UDP-galactose → digalactosylceramide + H+ + UDP  (cytosol)
   Genes: B3GALNT2

8404. MAR00924_EXP_27, EC 2.4.1.-
   D-galactosyl-N-acylsphingosine + UDP-galactose → digalactosylceramide + H+ + UDP  (cytosol)
   Genes: STT3B

8405. MAR00924_EXP_28, EC 2.4.1.-
   D-galactosyl-N-acylsphingosine + UDP-galactose → digalactosylceramide + H+ + UDP  (cytosol)
   Genes: B4GALNT2

8406. MAR00924_EXP_29, EC 2.4.1.-
   D-galactosyl-N-acylsphingosine + UDP-galactose → digalactosylceramide + H+ + UDP  (cytosol)
   Genes: MGAT5B

8407. MAR00924_EXP_3, EC 2.4.1.-
   D-galactosyl-N-acylsphingosine + UDP-galactose → digalactosylceramide + H+ + UDP  (cytosol)
   Genes: PIGV

8408. MAR00924_EXP_30, EC 2.4.1.-
   D-galactosyl-N-acylsphingosine + UDP-galactose → digalactosylceramide + H+ + UDP  (cytosol)
   Genes: B3GNT2

8409. MAR00924_EXP_31, EC 2.4.1.-
   D-galactosyl-N-acylsphingosine + UDP-galactose → digalactosylceramide + H+ + UDP  (cytosol)
   Genes: B3GALT1

8410. MAR00924_EXP_32, EC 2.4.1.-
   D-galactosyl-N-acylsphingosine + UDP-galactose → digalactosylceramide + H+ + UDP  (cytosol)
   Genes: FUT9

8411. MAR00924_EXP_33, EC 2.4.1.-
   D-galactosyl-N-acylsphingosine + UDP-galactose → digalactosylceramide + H+ + UDP  (cytosol)
   Genes: POFUT3

8412. MAR00924_EXP_34, EC 2.4.1.-
   D-galactosyl-N-acylsphingosine + UDP-galactose → digalactosylceramide + H+ + UDP  (cytosol)
   Genes: QTGAL

8413. MAR00924_EXP_35, EC 2.4.1.-
   D-galactosyl-N-acylsphingosine + UDP-galactose → digalactosylceramide + H+ + UDP  (cytosol)
   Genes: B3GNT4

8414. MAR00924_EXP_36, EC 2.4.1.-
   D-galactosyl-N-acylsphingosine + UDP-galactose → digalactosylceramide + H+ + UDP  (cytosol)
   Genes: B3GNT5

8415. MAR00924_EXP_37, EC 2.4.1.-
   D-galactosyl-N-acylsphingosine + UDP-galactose → digalactosylceramide + H+ + UDP  (cytosol)
   Genes: B3GNT8

8416. MAR00924_EXP_38, EC 2.4.1.-
   D-galactosyl-N-acylsphingosine + UDP-galactose → digalactosylceramide + H+ + UDP  (cytosol)
   Genes: B3GNT3

8417. MAR00924_EXP_39, EC 2.4.1.-
   D-galactosyl-N-acylsphingosine + UDP-galactose → digalactosylceramide + H+ + UDP  (cytosol)
   Genes: FUT7

8418. MAR00924_EXP_4, EC 2.4.1.-
   D-galactosyl-N-acylsphingosine + UDP-galactose → digalactosylceramide + H+ + UDP  (cytosol)
   Genes: PIGB

8419. MAR00924_EXP_40, EC 2.4.1.-
   D-galactosyl-N-acylsphingosine + UDP-galactose → digalactosylceramide + H+ + UDP  (cytosol)
   Genes: B4GALNT4

8420. MAR00924_EXP_41, EC 2.4.1.-
   D-galactosyl-N-acylsphingosine + UDP-galactose → digalactosylceramide + H+ + UDP  (cytosol)
   Genes: B3GALT5

8421. MAR00924_EXP_42, EC 2.4.1.-
   D-galactosyl-N-acylsphingosine + UDP-galactose → digalactosylceramide + H+ + UDP  (cytosol)
   Genes: B3GLCT

8422. MAR00924_EXP_43, EC 2.4.1.-
   D-galactosyl-N-acylsphingosine + UDP-galactose → digalactosylceramide + H+ + UDP  (cytosol)
   Genes: FUT4

8423. MAR00924_EXP_44, EC 2.4.1.-
   D-galactosyl-N-acylsphingosine + UDP-galactose → digalactosylceramide + H+ + UDP  (cytosol)
   Genes: POFUT4

8424. MAR00924_EXP_45, EC 2.4.1.-
   D-galactosyl-N-acylsphingosine + UDP-galactose → digalactosylceramide + H+ + UDP  (cytosol)
   Genes: B3GNT6

8425. MAR00924_EXP_46, EC 2.4.1.-
   D-galactosyl-N-acylsphingosine + UDP-galactose → digalactosylceramide + H+ + UDP  (cytosol)
   Genes: GLT6D1

8426. MAR00924_EXP_47, EC 2.4.1.-
   D-galactosyl-N-acylsphingosine + UDP-galactose → digalactosylceramide + H+ + UDP  (cytosol)
   Genes: B3GNT9

8427. MAR00924_EXP_48, EC 2.4.1.-
   D-galactosyl-N-acylsphingosine + UDP-galactose → digalactosylceramide + H+ + UDP  (cytosol)
   Genes: ALG1L2

8428. MAR00924_EXP_5, EC 2.4.1.-
   D-galactosyl-N-acylsphingosine + UDP-galactose → digalactosylceramide + H+ + UDP  (cytosol)
   Genes: POMGNT1

8429. MAR00924_EXP_6, EC 2.4.1.-
   D-galactosyl-N-acylsphingosine + UDP-galactose → digalactosylceramide + H+ + UDP  (cytosol)
   Genes: B4GALT1

8430. MAR00924_EXP_7, EC 2.4.1.-
   D-galactosyl-N-acylsphingosine + UDP-galactose → digalactosylceramide + H+ + UDP  (cytosol)
   Genes: UGGT2

8431. MAR00924_EXP_8, EC 2.4.1.-
   D-galactosyl-N-acylsphingosine + UDP-galactose → digalactosylceramide + H+ + UDP  (cytosol)
   Genes: GALNT7

8432. MAR00924_EXP_9, EC 2.4.1.-
   D-galactosyl-N-acylsphingosine + UDP-galactose → digalactosylceramide + H+ + UDP  (cytosol)
   Genes: B4GALT2

8433. ATP:alpha-D-galactose 1-phosphotransferase, EC 2.7.1.6
   ATP + galactose → ADP + galactose-1-phosphate + H+  (cytosol)
   Genes: GALK2

8434. ATP:alpha-D-galactose 1-phosphotransferase, EC 2.7.1.6
   ATP + galactose → ADP + galactose-1-phosphate + H+  (cytosol)
   Genes: FAM227B

8435. galactitol:NADP+ 1-oxidoreductase, EC 1.1.1.21
   galactose + H+ + NADPH → galactitol + NADP+  (cytosol)
   Genes: AKR1B1

8436. galactitol:NADP+ 1-oxidoreductase (reversible), EC 1.1.1.21
   galactitol + NADP+ → galactose + H+ + NADPH  (cytosol)
   Genes: AKR1B1

8437. galactitol:NADP+ 1-oxidoreductase, EC 1.1.1.21
   galactose + H+ + NADPH → galactitol + NADP+  (cytosol)
   Genes: AKR1B10

8438. galactitol:NADP+ 1-oxidoreductase (reversible), EC 1.1.1.21
   galactitol + NADP+ → galactose + H+ + NADPH  (cytosol)
   Genes: AKR1B10

8439. MAR20034, EC 5.1.3.3
   galactose → beta-D-galactose  (cytosol)
   Genes: GALM

8440. MAR00820, EC 2.4.99.9
   CMP-N-acetylneuraminate + GA1 → CMP + GM1 + H+  (cytosol)
   Genes: ST3GAL5

8441. MAR00823_EXP_4, EC 2.4.99.-, 2.4.99.7
   CMP-N-acetylneuraminate + GM1b → CMP + GD1a + H+  (cytosol)
   Genes: ST6GALNAC3

8442. Protein arginine iminohydrolase, EC 3.5.3.15
   [protein]-L-arginine + H2O → [protein]-L-citrulline + NH4+  (cytosol)
   Genes: PADI3

8443. Protein arginine iminohydrolase, EC 3.5.3.15
   [protein]-L-arginine + H2O → [protein]-L-citrulline + NH4+  (cytosol)
   Genes: PADI1

8444. Protein arginine iminohydrolase, EC 3.5.3.15
   [protein]-L-arginine + H2O → [protein]-L-citrulline + NH4+  (cytosol)
   Genes: PADI4

8445. Protein arginine iminohydrolase, EC 3.5.3.15
   [protein]-L-arginine + H2O → [protein]-L-citrulline + NH4+  (cytosol)
   Genes: PADI6

8446. NAD+:protein-L-arginine ADP-D-ribosyltransferase, EC 2.4.2.31
   [protein]-L-arginine + NAD+ → [protein]-omega-N-(ADP-D-ribosyl)-L-arginine + H+ + nicotinamide  (cytosol)
   Genes: SIRT6

8447. protein-omega-N-(ADP-D-ribosyl)-L-arginine ADP-ribosylhydrolase, EC 3.2.2.19
   [protein]-omega-N-(ADP-D-ribosyl)-L-arginine + H2O → [protein]-L-arginine + ADP-ribose  (cytosol)
   Genes: ADPRH

8448. NAD+:protein-L-arginine ADP-D-ribosyltransferase, EC 2.4.2.31
   [protein]-L-arginine + NAD+ → [protein]-omega-N-(ADP-D-ribosyl)-L-arginine + H+ + nicotinamide  (cytosol)
   Genes: ART4

8449. NAD+:protein-L-arginine ADP-D-ribosyltransferase, EC 2.4.2.31
   [protein]-L-arginine + NAD+ → [protein]-omega-N-(ADP-D-ribosyl)-L-arginine + H+ + nicotinamide  (cytosol)
   Genes: ART1

8450. NAD+:protein-L-arginine ADP-D-ribosyltransferase, EC 2.4.2.31
   [protein]-L-arginine + NAD+ → [protein]-omega-N-(ADP-D-ribosyl)-L-arginine + H+ + nicotinamide  (cytosol)
   Genes: ART3

8451. NAD+:protein-L-arginine ADP-D-ribosyltransferase, EC 2.4.2.31
   [protein]-L-arginine + NAD+ → [protein]-omega-N-(ADP-D-ribosyl)-L-arginine + H+ + nicotinamide  (cytosol)
   Genes: ART5

8452. NAD+:protein-L-arginine ADP-D-ribosyltransferase, EC 2.4.2.31
   [protein]-L-arginine + H2O + NAD+ → [protein] + H+ + N(omega)-(ADP-D-ribosyl)-L-arginine + nicotinamide  (cytosol)
   Genes: SIRT6

8453. Nomega-(ADP-D-ribosyl)-L-arginine ADP-ribosylhydrolase, EC 3.2.2.19
   H2O + N(omega)-(ADP-D-ribosyl)-L-arginine → ADP-ribose + arginine  (cytosol)
   Genes: ADPRH

8454. ADP-ribose ribophosphohydrolase, EC 3.6.1.13, 3.6.1.53
   ADP-ribose + H2O → AMP + 2 H+ + ribose-5-phosphate  (cytosol)
   Genes: NUDT5

8455. ADP-ribose ribophosphohydrolase, EC 3.6.1.13, 3.6.1.53
   ADP-ribose + H2O → AMP + 2 H+ + ribose-5-phosphate  (cytosol)
   Genes: ADPRM

8456. ADP-ribose ribophosphohydrolase, EC 3.6.1.13, 3.6.1.53
   ADP-ribose + H2O → AMP + 2 H+ + ribose-5-phosphate  (cytosol)
   Genes: NUDT9

8457. NAD+:protein-L-arginine ADP-D-ribosyltransferase, EC 2.4.2.31
   [protein]-L-arginine + H2O + NAD+ → [protein] + H+ + N(omega)-(ADP-D-ribosyl)-L-arginine + nicotinamide  (cytosol)
   Genes: ART4

8458. NAD+:protein-L-arginine ADP-D-ribosyltransferase, EC 2.4.2.31
   [protein]-L-arginine + H2O + NAD+ → [protein] + H+ + N(omega)-(ADP-D-ribosyl)-L-arginine + nicotinamide  (cytosol)
   Genes: ART1

8459. NAD+:protein-L-arginine ADP-D-ribosyltransferase, EC 2.4.2.31
   [protein]-L-arginine + H2O + NAD+ → [protein] + H+ + N(omega)-(ADP-D-ribosyl)-L-arginine + nicotinamide  (cytosol)
   Genes: ART3

8460. NAD+:protein-L-arginine ADP-D-ribosyltransferase, EC 2.4.2.31
   [protein]-L-arginine + H2O + NAD+ → [protein] + H+ + N(omega)-(ADP-D-ribosyl)-L-arginine + nicotinamide  (cytosol)
   Genes: ART5